# Glycerophospholipid metabolism - Helicobacter pylori v225d
KEGG pathway hpv00564
Organism: Helicobacter pylori v225d (Prokaryotes > Bacteria > Campylobacterota > Helicobacter)
The steps and any description are KEGG's general ones. This genome's genes are matched to them by orthology.
Only part of this genome's gene assignments is listed here.
Class: Metabolism > Lipid metabolism

## Phosphatidylethanolamine (PE) biosynthesis, PA => PS => PE (module M00093, complete in this genome)
1. Phosphatidate => CDP-diacylglycerol. CTP + Phosphatidate <=> Diphosphate + CDP-diacylglycerol (R01799, EC 2.7.7.41). Catalysed by phosphatidate cytidylyltransferase: HPV225_0231.
2. CDP-diacylglycerol => Phosphatidylserine. CDP-diacylglycerol + L-Serine <=> CMP + Phosphatidylserine (R01800, EC 2.7.8.8). Catalysed by CDP-diacylglycerol---serine O-phosphatidyltransferase: pssA (HPV225_0396).
3. Phosphatidylserine => Phosphatidylethanolamine. Phosphatidylserine <=> Phosphatidylethanolamine + CO2 (R02055, EC 4.1.1.65). Catalysed by phosphatidylserine decarboxylase: psd (HPV225_1393).

## Further reactions
  1,2-Diacyl-sn-glycerol => Phosphatidate. ATP + 1,2-Diacyl-sn-glycerol <=> ADP + Phosphatidate (R02240, EC 2.7.1.107). Catalysed by diacylglycerol kinase (ATP): HPV225_0708.
  sn-Glycerol 3-phosphate <=> Glycerone phosphate. sn-Glycerol 3-phosphate + NAD+ <=> Glycerone phosphate + NADH + H+ (R00842, EC 1.1.1.94). Catalysed by glycerol-3-phosphate dehydrogenase (NAD(P)+): HPV225_0988.
  1-Acyl-sn-glycerol 3-phosphate => Phosphatidate. Phosphatidate + CoA <=> 1-Acyl-sn-glycerol 3-phosphate + Acyl-CoA (R02241, EC 2.3.1.51). Catalysed by 1-acyl-sn-glycerol-3-phosphate acyltransferase: HPV225_1386.
  sn-Glycerol 3-phosphate <=> Glycerone phosphate. sn-Glycerol 3-phosphate + NADP+ <=> Glycerone phosphate + NADPH + H+ (R00844, EC 1.1.1.94). Catalysed by glycerol-3-phosphate dehydrogenase (NAD(P)+): HPV225_0988.
  sn-Glycerol 3-phosphate => 1-Acyl-sn-glycerol 3-phosphate. Acyl phosphate + sn-Glycerol 3-phosphate <=> 1-Acyl-sn-glycerol 3-phosphate + Orthophosphate (R12241, EC 2.3.1.275). Catalysed by acyl phosphate:glycerol-3-phosphate acyltransferase: HPV225_1505.
  CDP-diacylglycerol => Phosphatidate. CDP-diacylglycerol + H2O <=> CMP + Phosphatidate (R01797, EC 3.6.1.26). Catalysed by CDP-diacylglycerol pyrophosphatase: cdh (HPV225_0892).
  CDP-diacylglycerol => Phosphatidylglycerophosphate. CDP-diacylglycerol + sn-Glycerol 3-phosphate <=> CMP + Phosphatidylglycerophosphate (R01801, EC 2.7.8.5). Catalysed by CDP-diacylglycerol---glycerol-3-phosphate 3-phosphatidyltransferase: pgsA (HPV225_0452).
  Phosphatidylglycerophosphate => Phosphatidylglycerol. Phosphatidylglycerophosphate + H2O <=> Phosphatidylglycerol + Orthophosphate (R02029, EC 3.1.3.27). Catalysed by phosphatidylglycerophosphatase A: HPV225_0745.

## Modules complete in this genome
  Phosphatidylethanolamine (PE) biosynthesis, PA => PS => PE (M00093)
